Pathway: Naphthalene degradation - Xanthomonas sp. CFBP 8443
KEGG pathway xaf00626
Organism: Xanthomonas sp. CFBP 8443 (Prokaryotes > Bacteria > other Gammaproteobacteria > Xanthomonas)
Projected from a reference pathway through KEGG orthologs, so not all of it need apply to this organism.
Only part of this genome's gene assignments is listed here.
Class: Metabolism > Xenobiotics biodegradation and metabolism

[Reactions]
- 1-Hydroxymethylnaphthalene => 1-Naphthaldehyde. 1-Hydroxymethylnaphthalene + NAD+ <=> 1-Naphthaldehyde + NADH + H+ (R06917, EC 1.1.1.1). Catalysed by S-(hydroxymethyl)glutathione dehydrogenase / alcohol dehydrogenase: NUG20_17555, NUG20_17945.
- (2-Naphthyl)methanol => 2-Naphthaldehyde. (2-Naphthyl)methanol + NAD+ <=> 2-Naphthaldehyde + NADH + H+ (R06927, EC 1.1.1.1). Catalysed by S-(hydroxymethyl)glutathione dehydrogenase / alcohol dehydrogenase: NUG20_17555, NUG20_17945.
